Escherichia_albertii_Metacyc (JunGeng/Microbiota-D3): ethylene biosynthesis V (engineered)
Organism: Escherichia albertii
6 reactions and 7 genes.

- 2-phospho-D-glycerate <=> 3-phospho-D-glycerate in the system. 2,3-bisphosphoglycerate-independent phosphoglycerate mutase;2,3-bisphosphoglycerate-dependent phosphoglycerate mutase;cofactor-independent phosphoglycerate mutase (EC 5.4.2.12), encoded by WP_000116590.1.
- 2-phospho-D-glycerate <=> phosphoenolpyruvate + H2O in the system. enolase;phosphoglycerate enolase;phosphopyruvate hydratase (EC 4.2.1.11), encoded by WP_001609277.1.
- hydrogencarbonate + phosphoenolpyruvate => oxaloacetate + phosphate in the system. phosphoenolpyruvate carboxylase (EC 4.1.1.31), encoded by ppc.
- acetyl-CoA + oxaloacetate + H2O => citrate + CoA + H+ in the system. citrate synthase (EC 2.3.3.16, 2.3.3.1), encoded by prpC or WP_059225620.1.
- citrate <=> cis-aconitate + H2O in the system. citrate hydro-lyase;citrate dehydratase;citrate hydro-lyase (cis-aconitate-forming);aconitase;aconitate hydratase;Cytoplasmic aconitate hydratase, encoded by WP_044709122.1 or WP_059228681.1.
- cis-aconitate + H2O <=> D-threo-isocitrate in the system. D-threo-isocitrate hydro-lyase (cis-aconitate-forming);aconitate hydratase;aconitase, encoded by WP_044709122.1 or WP_059228681.1.

Genes: prpC, WP_059225620.1, WP_044709122.1, WP_059228681.1, WP_000116590.1, WP_001609277.1, ppc